Pathway: Biosynthesis of secondary metabolites - Verrucosispora sp. NA02020 (part 3 of 3)
KEGG pathway ver01110
Organism: Verrucosispora sp. NA02020 (Prokaryotes > Bacteria > Actinomycetota > Micromonospora)
Derived from the reference map by orthology, which does not show that the pathway is active here.

## Further reactions
* L-Proline <=> (S)-1-Pyrroline-5-carboxylate. L-Proline + NADP+ <=> (S)-1-Pyrroline-5-carboxylate + NADPH + H+ (R01251, EC 1.5.1.2). Catalysed by pyrroline-5-carboxylate reductase: proC.
* L-Proline <=> (S)-1-Pyrroline-5-carboxylate. L-Proline + Quinone <=> (S)-1-Pyrroline-5-carboxylate + Hydroquinone (R01253, EC 1.5.5.2). Catalysed by proline dehydrogenase: HUT12_28975.
* ATP + Glycerol <=> ADP + sn-Glycerol 3-phosphate (R00847, EC 2.7.1.30). Catalysed by glycerol kinase: glpK (HUT12_19445).
* Links sn-Glycerol 3-phosphate and Glycerol. sn-Glycerol 3-phosphate + H2O <=> Glycerol + Orthophosphate (R00841, EC 3.1.3.21). Catalysed by glycerol-1-phosphatase: HUT12_11435.
* Links D-Glyceraldehyde and D-Glycerate. D-Glyceraldehyde + NAD+ + H2O <=> D-Glycerate + NADH + H+ (R01752, EC 1.2.1.3). Catalysed by aldehyde dehydrogenase (NAD+): HUT12_04260, HUT12_14015, HUT12_17280.
* Phosphatidate <=> CDP-diacylglycerol. CDP-diacylglycerol + H2O <=> CMP + Phosphatidate (R01797, EC 3.6.1.26). Catalysed by CDP-diacylglycerol pyrophosphatase: HUT12_14730.
* CDP-diacylglycerol <=> Phosphatidylserine. CDP-diacylglycerol + L-Serine <=> CMP + Phosphatidylserine (R01800, EC 2.7.8.8). Catalysed by CDP-diacylglycerol---serine O-phosphatidyltransferase: HUT12_27905.
* Phosphatidylserine <=> Phosphatidylethanolamine. Phosphatidylserine <=> Phosphatidylethanolamine + CO2 (R02055, EC 4.1.1.65). Catalysed by phosphatidylserine decarboxylase: HUT12_27900.
* Phosphatidate <=> CDP-diacylglycerol. CTP + Phosphatidate <=> Diphosphate + CDP-diacylglycerol (R01799, EC 2.7.7.41). Catalysed by phosphatidate cytidylyltransferase: HUT12_08040.
* Phosphatidate <=> 1-Acyl-sn-glycerol 3-phosphate. Phosphatidate + CoA <=> 1-Acyl-sn-glycerol 3-phosphate + Acyl-CoA (R02241, EC 2.3.1.51). Catalysed by 1-acyl-sn-glycerol-3-phosphate acyltransferase: HUT12_07695, HUT12_18075, HUT12_24585, HUT12_29350.
* 1,2-Diacyl-sn-glycerol <=> Phosphatidate. ATP + 1,2-Diacyl-sn-glycerol <=> ADP + Phosphatidate (R02240, EC 2.7.1.107). Catalysed by diacylglycerol kinase (ATP): HUT12_17100.
* ADP <=> ATP. ATP + NDP <=> ADP + Nucleoside triphosphate (R00331, EC 2.7.4.6). Catalysed by nucleoside-diphosphate kinase: ndk (HUT12_29370).
* L-Ornithine <=> L-Glutamate 5-semialdehyde. L-Ornithine + 2-Oxoglutarate <=> L-Glutamate 5-semialdehyde + L-Glutamate (R00667, EC 2.6.1.13). Catalysed by ornithine--oxo-acid transaminase: rocD (HUT12_27060).
* L-Glutamate 5-semialdehyde <=> L-Glutamyl 5-phosphate. L-Glutamate 5-semialdehyde + Orthophosphate + NADP+ <=> L-Glutamyl 5-phosphate + NADPH + H+ (R03313, EC 1.2.1.41). Catalysed by glutamate-5-semialdehyde dehydrogenase: HUT12_28685.
* N-Acetyl-L-glutamate 5-semialdehyde <=> N-Acetyl-L-glutamate 5-phosphate. N-Acetyl-L-glutamate 5-semialdehyde + Orthophosphate + NADP+ <=> N-Acetyl-L-glutamate 5-phosphate + NADPH + H+ (R03443, EC 1.2.1.38). Catalysed by N-acetyl-gamma-glutamyl-phosphate reductase: HUT12_11295.
* sn-Glycerol 3-phosphate <=> Glycerone phosphate. sn-Glycerol 3-phosphate + NAD+ <=> Glycerone phosphate + NADH + H+ (R00842, EC 1.1.1.94). Catalysed by glycerol-3-phosphate dehydrogenase (NAD(P)+): HUT12_07700.
* sn-Glycerol 3-phosphate <=> Glycerone phosphate. sn-Glycerol 3-phosphate + NADP+ <=> Glycerone phosphate + NADPH + H+ (R00844, EC 1.1.1.94). Catalysed by glycerol-3-phosphate dehydrogenase (NAD(P)+): HUT12_07700.
* sn-Glycerol 3-phosphate <=> Glycerone phosphate. sn-Glycerol 3-phosphate + FAD <=> Glycerone phosphate + FADH2 (R00848, EC 1.1.5.3). Catalysed by glycerol-3-phosphate dehydrogenase: HUT12_29825.
* D-Ribulose 5-phosphate <=> D-Xylulose 5-phosphate (R01529, EC 5.1.3.1). Catalysed by ribulose-phosphate 3-epimerase: rpe (HUT12_11145).
* 2-Polyprenyl-6-methoxy-1,4-benzoquinone <=> 2-Polyprenyl-3-methyl-6-methoxy-1,4-benzoquinone. 2-Polyprenyl-6-methoxy-1,4-benzoquinone + S-Adenosyl-L-methionine <=> 2-Polyprenyl-3-methyl-6-methoxy-1,4-benzoquinone + S-Adenosyl-L-homocysteine (R08774). Catalysed by demethylmenaquinone methyltransferase / 2-methoxy-6-polyprenyl-1,4-benzoquinol methylase: HUT12_02420.
* D-Fructose 6-phosphate <=> D-Fructose 1,6-bisphosphate. ATP + D-Fructose 6-phosphate <=> ADP + D-Fructose 1,6-bisphosphate (R00756, EC 2.7.1.11). Catalysed by ATP-dependent phosphofructokinase / diphosphate-dependent phosphofructokinase: HUT12_24555.
* D-Fructose 1,6-bisphosphate <=> Glycerone phosphate + D-Glyceraldehyde 3-phosphate (R01068, EC 4.1.2.13). Catalysed by fructose-bisphosphate aldolase, class II: fbaA (HUT12_00745).
* D-Glyceraldehyde 3-phosphate <=> Glycerone phosphate (R01015, EC 5.3.1.1). Catalysed by triosephosphate isomerase (TIM): HUT12_22725.
* D-Glyceraldehyde 3-phosphate <=> 3-Phospho-D-glyceroyl phosphate. D-Glyceraldehyde 3-phosphate + Orthophosphate + NAD+ <=> 3-Phospho-D-glyceroyl phosphate + NADH + H+ (R01061, EC 1.2.1.12). Catalysed by glyceraldehyde 3-phosphate dehydrogenase (phosphorylating): gap (HUT12_22735).
* D-Glyceraldehyde 3-phosphate + D-Fructose 6-phosphate <=> D-Erythrose 4-phosphate + D-Xylulose 5-phosphate. D-Fructose 6-phosphate + D-Glyceraldehyde 3-phosphate <=> D-Erythrose 4-phosphate + D-Xylulose 5-phosphate (R01067, EC 2.2.1.1). Catalysed by transketolase: HUT12_22685, HUT12_31495.
* D-Glyceraldehyde 3-phosphate + Sedoheptulose 7-phosphate <=> D-Xylulose 5-phosphate + D-Ribose 5-phosphate. Sedoheptulose 7-phosphate + D-Glyceraldehyde 3-phosphate <=> D-Ribose 5-phosphate + D-Xylulose 5-phosphate (R01641, EC 2.2.1.1). Catalysed by transketolase: HUT12_22685, HUT12_31495.
* D-Ribose 5-phosphate <=> 5-Phospho-alpha-D-ribose 1-diphosphate. ATP + D-Ribose 5-phosphate <=> AMP + 5-Phospho-alpha-D-ribose 1-diphosphate (R01049, EC 2.7.6.1). Catalysed by ribose-phosphate pyrophosphokinase: HUT12_04060.
* D-Ribose 5-phosphate <=> D-Ribulose 5-phosphate (R01056, EC 5.3.1.6). Catalysed by ribose 5-phosphate isomerase B: HUT12_26000.
* D-Glyceraldehyde 3-phosphate + Sedoheptulose 7-phosphate <=> D-Erythrose 4-phosphate + D-Fructose 6-phosphate. Sedoheptulose 7-phosphate + D-Glyceraldehyde 3-phosphate <=> D-Erythrose 4-phosphate + D-Fructose 6-phosphate (R08575, EC 2.2.1.2). Catalysed by transaldolase: tal (HUT12_22690).
* D-Fructose 6-phosphate <=> D-Fructose 1,6-bisphosphate. D-Fructose 1,6-bisphosphate + H2O <=> D-Fructose 6-phosphate + Orthophosphate (R00762, EC 3.1.3.11). Catalysed by fructose-1,6-bisphosphatase II: glpX (HUT12_04520).
* D-Fructose 6-phosphate <=> D-Fructose 1,6-bisphosphate. Diphosphate + D-Fructose 6-phosphate <=> Orthophosphate + D-Fructose 1,6-bisphosphate (R00764, EC 2.7.1.90). Catalysed by ATP-dependent phosphofructokinase / diphosphate-dependent phosphofructokinase: HUT12_24555.
* NDP-2-amino-4-oxo-2,6-dideoxy-D-galactose <=> NDP-2-amino-2,6-dideoxy-D-galactose (R11433). Catalysed by NDP-hexose 4-ketoreductase: HUT12_10150.
* L-2-Aminoadipate <=> 2-Oxoadipate. L-2-Aminoadipate + 2-Oxoglutarate <=> 2-Oxoadipate + L-Glutamate (R01939, EC 2.6.1.39). Catalysed by 2-aminoadipate transaminase: HUT12_31560, HUT12_32060.
* 2-Oxoadipate <=> Glutaryl-CoA. 2-Oxoadipate + CoA + NAD+ <=> Glutaryl-CoA + CO2 + NADH + H+ (R01933, EC 1.2.1.-). Catalysed by dihydrolipoyl dehydrogenase: lpdA.
* Glutaryl-CoA <=> Crotonoyl-CoA. Glutaryl-CoA + Electron-transferring flavoprotein <=> Crotonoyl-CoA + Reduced electron-transferring flavoprotein + CO2 (R02488, EC 1.3.8.6). Catalysed by glutaryl-CoA dehydrogenase: HUT12_03090, HUT12_12750.
* Deacetylcephalosporin C <=> Cephalosporin C. Cephalosporin C + H2O <=> Deacetylcephalosporin C + Acetate (R03062, EC 3.1.1.41). Catalysed by cephalosporin-C deacetylase: HUT12_19565.
* Cephalosporin C <=> (7R)-7-(5-Carboxy-5-oxopentanoyl)aminocephalosporinate. Cephalosporin C + H2O + Oxygen <=> (7R)-7-(5-Carboxy-5-oxopentanoyl)aminocephalosporinate + Ammonia + Hydrogen peroxide (R07400, EC 1.4.3.3). Catalysed by D-amino-acid oxidase: HUT12_03430, HUT12_13800.
* 1-Deoxypentalenate <=> Pentalenate. 1-Deoxypentalenate + Reduced ferredoxin + Oxygen <=> Pentalenate + Oxidized ferredoxin + H2O (R10158, EC 1.14.15.11). Catalysed by pentalenic acid synthase: HUT12_01280, HUT12_01985.
* Indole <=> L-Tryptophan. L-Serine + Indole <=> L-Tryptophan + H2O (R00674, EC 4.2.1.20). Catalysed by tryptophan synthase alpha chain: HUT12_24050, trpA; tryptophan synthase beta chain: trpB.
* L-Arginine <=> Urea + L-Ornithine. L-Arginine + H2O <=> L-Ornithine + Urea (R00551, EC 3.5.3.1). Catalysed by arginase: HUT12_31265.
* Urea-1-carboxylate <=> CO2. Urea-1-carboxylate + H2O <=> 2 CO2 + 2 Ammonia (R00005, EC 3.5.1.54). Catalysed by allophanate hydrolase: atzF (HUT12_08905).
* L-Arginine <=> L-Citrulline. L-Arginine + H2O <=> L-Citrulline + Ammonia (R00552, EC 3.5.3.6). Catalysed by arginine deiminase: HUT12_31720.
* Propanoyl-CoA <=> (S)-Methylmalonyl-CoA. ATP + Propanoyl-CoA + HCO3- <=> ADP + Orthophosphate + (S)-Methylmalonyl-CoA (R01859, EC 6.4.1.3). Catalysed by acetyl-CoA/propionyl-CoA/long-chain acyl-CoA carboxylase, biotin carboxylase, biotin carboxyl carrier protein: HUT12_04370; propionyl-CoA/long-chain acyl-CoA carboxylase carboxyl transferase subunit: HUT12_04435.
* Prephenate <=> 3-(4-Hydroxyphenyl)pyruvate. Prephenate + NAD+ <=> 3-(4-Hydroxyphenyl)pyruvate + CO2 + NADH + H+ (R01728, EC 1.3.1.12). Catalysed by prephenate dehydrogenase: HUT12_27560.
* Isocitrate <=> Oxalosuccinate. Isocitrate + NADP+ <=> Oxalosuccinate + NADPH + H+ (R01899, EC 1.1.1.42). Catalysed by isocitrate dehydrogenase: HUT12_27740.
* Oxalosuccinate <=> 2-Oxoglutarate. Oxalosuccinate <=> 2-Oxoglutarate + CO2 (R00268, EC 1.1.1.42). Catalysed by isocitrate dehydrogenase: HUT12_27740.
* (S)-Malate <=> Fumarate. (S)-Malate <=> Fumarate + H2O (R01082, EC 4.2.1.2). Catalysed by fumarate hydratase, class I: HUT12_30095; fumarate hydratase, class II: HUT12_30085.
* D-Glucose 1-phosphate <=> alpha-D-Glucose 6-phosphate (R00959, EC 5.4.2.2). Catalysed by phosphoglucomutase: HUT12_10030.
* alpha-D-Glucose 6-phosphate <=> beta-D-Glucose 6-phosphate (R02739, EC 5.3.1.9). Catalysed by glucose-6-phosphate isomerase: pgi (HUT12_15960), HUT12_22695.
* beta-D-Glucose 6-phosphate <=> D-Glucono-1,5-lactone 6-phosphate. beta-D-Glucose 6-phosphate + NADP+ <=> D-Glucono-1,5-lactone 6-phosphate + NADPH + H+ (R02736, EC 1.1.1.363, 1.1.1.49). Catalysed by glucose-6-phosphate 1-dehydrogenase: HUT12_15965, HUT12_22700.
* D-Glucono-1,5-lactone 6-phosphate <=> 6-Phospho-D-gluconate. D-Glucono-1,5-lactone 6-phosphate + H2O <=> 6-Phospho-D-gluconate (R02035, EC 3.1.1.31). Catalysed by 6-phosphogluconolactonase: pgl (HUT12_22710); 6-phosphogluconolactonase: HUT12_26505.
* 6-Phospho-D-gluconate <=> D-Ribulose 5-phosphate. 6-Phospho-D-gluconate + NADP+ <=> D-Ribulose 5-phosphate + CO2 + NADPH + H+ (R01528, EC 1.1.1.44). Catalysed by 6-phosphogluconate dehydrogenase: gndA (HUT12_29095), gnd (HUT12_32125).
* 6-Phospho-D-gluconate <=> D-Ribulose 5-phosphate. 6-Phospho-D-gluconate + NAD+ <=> D-Ribulose 5-phosphate + CO2 + NADH + H+ (R10221, EC 1.1.1.343). Catalysed by 6-phosphogluconate dehydrogenase: gndA, gnd.
* beta-D-Glucose 6-phosphate <=> D-Glucono-1,5-lactone 6-phosphate. beta-D-Glucose 6-phosphate + NAD+ <=> D-Glucono-1,5-lactone 6-phosphate + NADH + H+ (R10907, EC 1.1.1.363, 1.1.1.388). Catalysed by glucose-6-phosphate 1-dehydrogenase: HUT12_15965, HUT12_22700; NAD+ dependent glucose-6-phosphate dehydrogenase: HUT12_13150.
* alpha-D-Glucose 6-phosphate <=> beta-D-Fructose 6-phosphate (R02740, EC 5.3.1.9). Catalysed by glucose-6-phosphate isomerase: pgi, HUT12_22695.
* alpha-D-Glucose 6-phosphate <=> D-Fructose 6-phosphate (R13199, EC 5.3.1.9). Catalysed by glucose-6-phosphate isomerase: pgi, HUT12_22695.
* D-Glucose 1-phosphate <=> D-Glucose 6-phosphate (R08639, EC 5.4.2.2). Catalysed by phosphoglucomutase: HUT12_10030.
* D-Glucose 6-phosphate <=> D-Glucose. ATP + D-Glucose <=> ADP + D-Glucose 6-phosphate (R00299, EC 2.7.1.2). Catalysed by glucokinase: HUT12_07715, HUT12_24615, HUT12_29970.
* D-Glucono-1,5-lactone <=> D-Gluconic acid. D-Glucono-1,5-lactone + H2O <=> D-Gluconic acid (R01519, EC 3.1.1.17). Catalysed by gluconolactonase: HUT12_22185.
* D-Gluconic acid <=> 6-Phospho-D-gluconate. ATP + D-Gluconic acid <=> ADP + 6-Phospho-D-gluconate (R01737, EC 2.7.1.12). Catalysed by gluconokinase: HUT12_18635; gluconokinase: HUT12_21415.
* D-Glucose 6-phosphate <=> D-Fructose 6-phosphate (R00771, EC 5.3.1.9). Catalysed by glucose-6-phosphate isomerase: pgi, HUT12_22695.
* D-Glucose 6-phosphate <=> 1D-myo-Inositol 3-phosphate (R07324, EC 5.5.1.4). Catalysed by myo-inositol-1-phosphate synthase: HUT12_25790, HUT12_31200, HUT12_32000.
* 1D-myo-Inositol 3-phosphate <=> myo-Inositol. 1D-myo-Inositol 3-phosphate + H2O <=> myo-Inositol + Orthophosphate (R01187, EC 3.1.3.25). Catalysed by myo-inositol-1(or 4)-monophosphatase: HUT12_06545, HUT12_08815, HUT12_31250.
* myo-Inositol <=> 2,4,6/3,5-Pentahydroxycyclohexanone. myo-Inositol + NAD+ <=> 2,4,6/3,5-Pentahydroxycyclohexanone + NADH + H+ (R01183, EC 1.1.1.18). Catalysed by myo-inositol 2-dehydrogenase / D-chiro-inositol 1-dehydrogenase: HUT12_31255.
* Starch <=> Maltose + Dextrin. Starch <=> Dextrin + Maltose (R02112, EC 3.2.1.1). Catalysed by alpha-amylase: HUT12_25580, HUT12_25625; maltose alpha-D-glucosyltransferase / alpha-amylase: HUT12_26970.
* Maltodextrin <=> Maltose. Maltodextrin + H2O <=> Maltose (R11262, EC 3.2.1.1). Catalysed by alpha-amylase: HUT12_25580, HUT12_25625; maltose alpha-D-glucosyltransferase / alpha-amylase: HUT12_26970.
* O-Succinyl-L-homoserine <=> Succinate + L-Cystathionine. O-Succinyl-L-homoserine + L-Cysteine <=> L-Cystathionine + Succinate (R03260, EC 2.5.1.48). Catalysed by cystathionine gamma-synthase: HUT12_04780.
* Succinate <=> Succinyl-CoA. ATP + Succinate + CoA <=> ADP + Orthophosphate + Succinyl-CoA (R00405, EC 6.2.1.5). Catalysed by succinyl-CoA synthetase alpha subunit: sucD (HUT12_27820); succinyl-CoA synthetase beta subunit: sucC (HUT12_27825).
* Succinate <=> Fumarate. Quinone + Succinate <=> Hydroquinone + Fumarate (R02164, EC 1.3.5.1). Catalysed by succinate dehydrogenase flavoprotein subunit: HUT12_10195, HUT12_27615; succinate dehydrogenase iron-sulfur subunit: HUT12_10190, HUT12_27620; succinate dehydrogenase cytochrome b subunit: HUT12_10200.
* L-Threonine <=> Glycine. L-Threonine <=> Glycine + Acetaldehyde (R00751, EC 4.1.2.48). Catalysed by threonine aldolase: HUT12_24480.
* L-Threonine <=> 2-Oxobutanoate. L-Threonine <=> 2-Oxobutanoate + Ammonia (R00996, EC 4.3.1.19). Catalysed by threonine dehydratase: HUT12_04790.
* dTDP-3-amino-2,3,6-trideoxy-4-keto-D-glucose <=> dTDP-3-amino-2,3,6-trideoxy-C-methyl-D-erythro-hexopyranos-4-ulose. dTDP-3-amino-2,3,6-trideoxy-4-keto-D-glucose + S-Adenosyl-L-methionine <=> dTDP-3-amino-2,3,6-trideoxy-C-methyl-D-erythro-hexopyranos-4-ulose + S-Adenosyl-L-homocysteine (R06627). Catalysed by methylation protein EvaC: HUT12_18890.
* gamma-Carotene <=> Chlorobactene. gamma-Carotene + 2 Acceptor <=> Chlorobactene + 2 Reduced acceptor (R07541, EC 1.3.99.39). Catalysed by carotenoid phi-ring synthase / carotenoid chi-ring synthase: HUT12_30005.
* Penicillin <=> 6-Aminopenicillanate. Penicillin + H2O <=> Carboxylate + 6-Aminopenicillanate (R02170, EC 3.5.1.11). Catalysed by penicillin G amidase: HUT12_17760.
* Fe-coproporphyrin III <=> Coproporphyrin III. Fe-coproporphyrin III + 2 H+ <=> Coproporphyrin III + Fe2+ (R11329, EC 4.99.1.9). Catalysed by protoporphyrin/coproporphyrin ferrochelatase: HUT12_22300.
* Aminofructose 6-phosphate <=> Iminoerythrose 4-phosphate. Aminofructose 6-phosphate + D-Ribose 5-phosphate <=> Iminoerythrose 4-phosphate + Sedoheptulose 7-phosphate (R06590, EC 2.2.1.1). Catalysed by transketolase: HUT12_22685, HUT12_31495.
* AMP <=> ADP. ATP + AMP <=> 2 ADP (R00127, EC 2.7.4.3). Catalysed by adenylate kinase: HUT12_28340.
* IMP <=> 1-(5'-Phosphoribosyl)-5-formamido-4-imidazolecarboxamide. IMP + H2O <=> 1-(5'-Phosphoribosyl)-5-formamido-4-imidazolecarboxamide (R01127, EC 3.5.4.10). Catalysed by phosphoribosylaminoimidazolecarboxamide formyltransferase / IMP cyclohydrolase: purH (HUT12_27790).
* IMP <=> Xanthosine 5'-phosphate. IMP + NAD+ + H2O <=> Xanthosine 5'-phosphate + NADH + H+ (R01130, EC 1.1.1.205). Catalysed by IMP dehydrogenase: HUT12_27945, guaB (HUT12_27950).
* Xanthosine 5'-phosphate <=> Xanthine. Xanthosine 5'-phosphate + Diphosphate <=> Xanthine + 5-Phospho-alpha-D-ribose 1-diphosphate (R02142, EC 2.4.2.8). Catalysed by hypoxanthine phosphoribosyltransferase: hpt (HUT12_30445).
* Xanthosine 5'-phosphate <=> Xanthosine. Xanthosine 5'-phosphate + H2O <=> Xanthosine + Orthophosphate (R02719, EC 3.1.3.5). Catalysed by 5'-nucleotidase: HUT12_31270; 5'-nucleotidase: HUT12_22295; 5'/3'-nucleotidase: HUT12_25500.
* Xanthosine <=> Xanthine. Xanthosine + Orthophosphate <=> Xanthine + alpha-D-Ribose 1-phosphate (R02297, EC 2.4.2.1). Catalysed by purine-nucleoside phosphorylase: deoD (HUT12_30930).
* L-Asparagine <=> L-Aspartate. L-Asparagine + H2O <=> L-Aspartate + Ammonia (R00485, EC 3.5.1.1). Catalysed by L-asparaginase: HUT12_12210.
* Sulfate <=> Adenylyl sulfate. ATP + Sulfate <=> Diphosphate + Adenylyl sulfate (R00529, EC 2.7.7.4). Catalysed by sulfate adenylyltransferase subunit 1: HUT12_04085; sulfate adenylyltransferase subunit 2: cysD (HUT12_04080); sulfate adenylyltransferase: cysC (HUT12_27725).
* L-Asparagine <=> L-Aspartate. ATP + L-Aspartate + L-Glutamine + H2O <=> AMP + Diphosphate + L-Asparagine + L-Glutamate (R00578, EC 6.3.5.4). Catalysed by asparagine synthase (glutamine-hydrolysing): HUT12_04755, HUT12_11690, HUT12_20410, asnB (HUT12_22375).
* Ethanol <=> Acetaldehyde. Ethanol + NADP+ <=> Acetaldehyde + NADPH + H+ (R00746, EC 1.1.1.2). Catalysed by alcohol dehydrogenase (NADP+): HUT12_15225.
* Ethanol <=> Acetaldehyde. Ethanol + NAD+ <=> Acetaldehyde + NADH + H+ (R00754, EC 1.1.1.1). Catalysed by alcohol dehydrogenase, propanol-preferring: HUT12_09800, HUT12_16840.
* 5-Phosphoribosylamine <=> 5-Phospho-alpha-D-ribose 1-diphosphate. 5-Phosphoribosylamine + Diphosphate + L-Glutamate <=> L-Glutamine + 5-Phospho-alpha-D-ribose 1-diphosphate + H2O (R01072, EC 2.4.2.14). Catalysed by amidophosphoribosyltransferase: HUT12_00925, HUT12_01630.
* L-Leucine <=> 4-Methyl-2-oxopentanoate. L-Leucine + 2-Oxoglutarate <=> 4-Methyl-2-oxopentanoate + L-Glutamate (R01090, EC 2.6.1.42). Catalysed by branched-chain amino acid aminotransferase: HUT12_07560.
* Butanoyl-CoA <=> Crotonoyl-CoA. Butanoyl-CoA + FAD <=> FADH2 + Crotonoyl-CoA (R01175, EC 1.3.3.6, 1.3.8.7). Catalysed by acyl-CoA oxidase: HUT12_11190; acyl-CoA dehydrogenase: HUT12_06210, HUT12_09155, HUT12_14110, HUT12_17290, HUT12_30555, HUT12_31225.
* Phenyllactate <=> Phenylpyruvate. Phenyllactate + NAD+ <=> Phenylpyruvate + NADH + H+ (R01370, EC 1.1.1.237). Catalysed by hydroxycarboxylate dehydrogenase B: HUT12_13325.
* Phenyllactate <=> Phenylpyruvate. Phenyllactate + NADP+ <=> Phenylpyruvate + NADPH + H+ (R01371, EC 1.1.1.237). Catalysed by hydroxycarboxylate dehydrogenase B: HUT12_13325.
* alpha-D-Glucose <=> beta-D-Glucose (R01602, EC 5.1.3.3). Catalysed by aldose 1-epimerase: HUT12_03075.
* beta-D-Glucose <=> beta-D-Glucose 6-phosphate. ATP + beta-D-Glucose <=> ADP + beta-D-Glucose 6-phosphate (R01600, EC 2.7.1.2). Catalysed by glucokinase: HUT12_07715, HUT12_24615, HUT12_29970.
* beta-D-Glucose <=> beta-D-Glucose 6-phosphate. Polyphosphate + beta-D-Glucose <=> Polyphosphate + beta-D-Glucose 6-phosphate (R02187, EC 2.7.1.63). Catalysed by polyphosphate glucokinase: HUT12_28825.
* Apo-[acyl-carrier protein] <=> Acyl-carrier protein. CoA + Apo-[acyl-carrier protein] <=> Adenosine 3',5'-bisphosphate + Acyl-carrier protein (R01625, EC 2.7.8.7). Catalysed by holo-[acyl-carrier protein] synthase: HUT12_12570.
* alpha-D-Glucose <=> alpha-D-Glucose 6-phosphate. ATP + alpha-D-Glucose <=> ADP + alpha-D-Glucose 6-phosphate (R01786, EC 2.7.1.2). Catalysed by glucokinase: HUT12_07715, HUT12_24615, HUT12_29970.
* alpha-D-Glucose <=> alpha-D-Glucose 6-phosphate. Polyphosphate + alpha-D-Glucose <=> Polyphosphate + alpha-D-Glucose 6-phosphate (R02189, EC 2.7.1.63). Catalysed by polyphosphate glucokinase: HUT12_28825.
* N-Acetylornithine <=> N-Acetyl-L-glutamate 5-semialdehyde. N-Acetylornithine + 2-Oxoglutarate <=> N-Acetyl-L-glutamate 5-semialdehyde + L-Glutamate (R02283, EC 2.6.1.11). Catalysed by acetylornithine/N-succinyldiaminopimelate aminotransferase: HUT12_11310.
* Prunasin <=> Mandelonitrile. Prunasin + H2O <=> Mandelonitrile + D-Glucose (R02558, EC 3.2.1.21). Catalysed by beta-glucosidase: HUT12_17945; beta-glucosidase: HUT12_09140, HUT12_19710, HUT12_21395, HUT12_22005, HUT12_25410, HUT12_29530.
* Prunasin <=> Amygdalin. Prunasin + D-Glucose <=> Amygdalin + H2O (R02985, EC 3.2.1.21). Catalysed by beta-glucosidase: HUT12_17945; beta-glucosidase: HUT12_09140, HUT12_19710, HUT12_21395, HUT12_22005, HUT12_25410, HUT12_29530.
* (S)-3-Hydroxybutanoyl-CoA <=> Crotonoyl-CoA. (S)-3-Hydroxybutanoyl-CoA <=> Crotonoyl-CoA + H2O (R03026, EC 4.2.1.150, 4.2.1.17). Catalysed by enoyl-CoA hydratase: HUT12_07275; short-chain-enoyl-CoA hydratase: HUT12_00985, HUT12_01690.
* (S)-2-Methylbutanoyl-CoA <=> 2-Methylbut-2-enoyl-CoA. (S)-2-Methylbutanoyl-CoA + Acceptor <=> 2-Methylbut-2-enoyl-CoA + Reduced acceptor (R03172, EC 1.3.8.5, 1.3.8.7). Catalysed by acyl-CoA dehydrogenase: HUT12_06210, HUT12_09155, HUT12_14110, HUT12_17290, HUT12_30555, HUT12_31225; short-chain 2-methylacyl-CoA dehydrogenase: HUT12_00240.
* Links (S)-2-Methylbutanoyl-CoA and CoA. (S)-2-Methylbutanoyl-CoA + Enzyme N6-(dihydrolipoyl)lysine <=> CoA + [Dihydrolipoyllysine-residue (2-methylpropanoyl)transferase] S-(2-methylbutanoyl)dihydrolipoyllysine (R03174, EC 2.3.1.168). Catalysed by 2-oxoisovalerate dehydrogenase E2 component (dihydrolipoyl transacylase): HUT12_00575, HUT12_20500.
* (R)-3-(4-Hydroxyphenyl)lactate <=> 3-(4-Hydroxyphenyl)pyruvate. (R)-3-(4-Hydroxyphenyl)lactate + NAD+ <=> 3-(4-Hydroxyphenyl)pyruvate + NADH + H+ (R03337, EC 1.1.1.237). Catalysed by hydroxycarboxylate dehydrogenase B: HUT12_13325.
* (R)-3-(4-Hydroxyphenyl)lactate <=> 3-(4-Hydroxyphenyl)pyruvate. (R)-3-(4-Hydroxyphenyl)lactate + NADP+ <=> 3-(4-Hydroxyphenyl)pyruvate + NADPH + H+ (R03339, EC 1.1.1.237). Catalysed by hydroxycarboxylate dehydrogenase B: HUT12_13325.
* 5-Phosphoribosylamine <=> 5'-Phosphoribosylglycinamide. ATP + 5-Phosphoribosylamine + Glycine <=> ADP + Orthophosphate + 5'-Phosphoribosylglycinamide (R04144, EC 6.3.4.13). Catalysed by phosphoribosylamine---glycine ligase: purD (HUT12_00785), purD (HUT12_01490).
* 5'-Phosphoribosylglycinamide <=> 5'-Phosphoribosyl-N-formylglycinamide. 10-Formyltetrahydrofolate + 5'-Phosphoribosylglycinamide <=> Tetrahydrofolate + 5'-Phosphoribosyl-N-formylglycinamide (R04325, EC 2.1.2.2). Catalysed by phosphoribosylglycinamide formyltransferase 1: HUT12_27795.
* 5'-Phosphoribosyl-N-formylglycinamide <=> 2-(Formamido)-N1-(5'-phosphoribosyl)acetamidine. ATP + 5'-Phosphoribosyl-N-formylglycinamide + L-Glutamine + H2O <=> ADP + Orthophosphate + 2-(Formamido)-N1-(5'-phosphoribosyl)acetamidine + L-Glutamate (R04463, EC 6.3.5.3). Catalysed by phosphoribosylformylglycinamidine synthase subunit PurS: purS (HUT12_00895), purS (HUT12_01600); phosphoribosylformylglycinamidine synthase subunit PurQ / glutaminase: purQ; phosphoribosylformylglycinamidine synthase subunit PurL: purL (HUT12_00905), purL (HUT12_01610).
* 2-(Formamido)-N1-(5'-phosphoribosyl)acetamidine <=> Aminoimidazole ribotide. ATP + 2-(Formamido)-N1-(5'-phosphoribosyl)acetamidine <=> ADP + Orthophosphate + Aminoimidazole ribotide (R04208, EC 6.3.3.1). Catalysed by phosphoribosylformylglycinamidine cyclo-ligase: HUT12_00930, HUT12_01635.
* Aminoimidazole ribotide <=> 5-Carboxyamino-1-(5-phospho-D-ribosyl)imidazole. ATP + Aminoimidazole ribotide + HCO3- <=> ADP + Orthophosphate + 5-Carboxyamino-1-(5-phospho-D-ribosyl)imidazole (R07404, EC 6.3.4.18). Catalysed by 5-(carboxyamino)imidazole ribonucleotide synthase: HUT12_04825.
* 5-Carboxyamino-1-(5-phospho-D-ribosyl)imidazole <=> 1-(5-Phospho-D-ribosyl)-5-amino-4-imidazolecarboxylate (R07405, EC 5.4.99.18). Catalysed by 5-(carboxyamino)imidazole ribonucleotide mutase: purE (HUT12_04830).
* 1-(5-Phospho-D-ribosyl)-5-amino-4-imidazolecarboxylate <=> 1-(5'-Phosphoribosyl)-5-amino-4-(N-succinocarboxamide)-imidazole. ATP + 1-(5-Phospho-D-ribosyl)-5-amino-4-imidazolecarboxylate + L-Aspartate <=> ADP + Orthophosphate + 1-(5'-Phosphoribosyl)-5-amino-4-(N-succinocarboxamide)-imidazole (R04591, EC 6.3.2.6). Catalysed by phosphoribosylaminoimidazole-succinocarboxamide synthase: HUT12_27370.
* 1-(5'-Phosphoribosyl)-5-amino-4-(N-succinocarboxamide)-imidazole <=> 1-(5'-Phosphoribosyl)-5-amino-4-imidazolecarboxamide. 1-(5'-Phosphoribosyl)-5-amino-4-(N-succinocarboxamide)-imidazole <=> Fumarate + 1-(5'-Phosphoribosyl)-5-amino-4-imidazolecarboxamide (R04559, EC 4.3.2.2). Catalysed by adenylosuccinate lyase: HUT12_00880, HUT12_01585.
* 1-(5'-Phosphoribosyl)-5-amino-4-imidazolecarboxamide <=> 1-(5'-Phosphoribosyl)-5-formamido-4-imidazolecarboxamide. 10-Formyltetrahydrofolate + 1-(5'-Phosphoribosyl)-5-amino-4-imidazolecarboxamide <=> Tetrahydrofolate + 1-(5'-Phosphoribosyl)-5-formamido-4-imidazolecarboxamide (R04560, EC 2.1.2.3). Catalysed by phosphoribosylaminoimidazolecarboxamide formyltransferase / IMP cyclohydrolase: purH.
* (2S,3S)-3-Hydroxy-2-methylbutanoyl-CoA <=> 2-Methylbut-2-enoyl-CoA. (2S,3S)-3-Hydroxy-2-methylbutanoyl-CoA <=> 2-Methylbut-2-enoyl-CoA + H2O (R04204, EC 4.2.1.17). Catalysed by enoyl-CoA hydratase: HUT12_07275.
* 2-Octaprenyl-6-methoxy-1,4-benzoquinone <=> 2-Octaprenyl-3-methyl-6-methoxy-1,4-benzoquinone. 2-Octaprenyl-6-methoxy-1,4-benzoquinone + S-Adenosyl-L-methionine <=> 2-Octaprenyl-3-methyl-6-methoxy-1,4-benzoquinone + S-Adenosyl-L-homocysteine (R04990). Catalysed by demethylmenaquinone methyltransferase / 2-methoxy-6-polyprenyl-1,4-benzoquinol methylase: HUT12_02420.
* 2-Octaprenyl-3-methyl-5-hydroxy-6-methoxy-1,4-benzoquinone <=> Ubiquinone-8. 2-Octaprenyl-3-methyl-5-hydroxy-6-methoxy-1,4-benzoquinone + S-Adenosyl-L-methionine <=> Ubiquinone-8 + S-Adenosyl-L-homocysteine (R05614, EC 2.1.1.64). Catalysed by 2-polyprenyl-6-hydroxyphenyl methylase / 3-demethylubiquinone-9 3-methyltransferase: HUT12_30210.
* dTDP-6-deoxy-beta-L-talose <=> dTDP-L-rhamnose (R10279, EC 5.1.3.25). Catalysed by dTDP-L-rhamnose 4-epimerase: HUT12_21570.
* Very-long-chain acyl-CoA <=> Very-long-chain alpha-carboxyacyl-CoA. ATP + Very-long-chain acyl-CoA + HCO3- <=> ADP + Orthophosphate + Very-long-chain alpha-carboxyacyl-CoA (R13256, EC 6.4.1.-). Catalysed by acetyl-CoA/propionyl-CoA/long-chain acyl-CoA carboxylase, biotin carboxylase, biotin carboxyl carrier protein: HUT12_04370; propionyl-CoA/long-chain acyl-CoA carboxylase carboxyl transferase subunit: HUT12_04435.
* Links Very-long-chain acyl-[acyl-carrier protein] and Very-long-chain trans-2-enoyl-[acyl-carrier protein]. Very-long-chain acyl-[acyl-carrier protein] + NAD+ <=> Very-long-chain trans-2-enoyl-[acyl-carrier protein] + NADH + H+ (R13265, EC 1.3.1.118). Catalysed by meromycolic acid enoyl-[acyl-carrier protein] reductase: fabI.
* UDP-glucose <=> D-Glucose 1-phosphate. UTP + D-Glucose 1-phosphate <=> Diphosphate + UDP-glucose (R00289, EC 2.7.7.9). Catalysed by UTP--glucose-1-phosphate uridylyltransferase: HUT12_03840.
* UDP-glucose <=> Amylose. UDP-glucose + Amylose <=> UDP + Amylose (R00292, EC 2.4.1.11). Catalysed by glycogen synthase: HUT12_20085, HUT12_21955.
* D-Fructose <=> D-Fructose 6-phosphate. ATP + D-Fructose <=> ADP + D-Fructose 6-phosphate (R00760, EC 2.7.1.4). Catalysed by fructokinase: HUT12_15475, HUT12_22365, HUT12_22595.
* Sucrose <=> D-Fructose. Sucrose + H2O <=> D-Fructose + D-Glucose (R00801, EC 3.2.1.20, 3.2.1.26). Catalysed by alpha-glucosidase: HUT12_01085, HUT12_01790, HUT12_04125, HUT12_26455; beta-fructofuranosidase: HUT12_15480.
* UDP-glucose <=> alpha,alpha'-Trehalose 6-phosphate. UDP-glucose + alpha-D-Glucose 6-phosphate <=> UDP + alpha,alpha'-Trehalose 6-phosphate (R02737, EC 2.4.1.15). Catalysed by trehalose 6-phosphate synthase: HUT12_24595, HUT12_26145.
* alpha,alpha'-Trehalose 6-phosphate <=> alpha,alpha-Trehalose. alpha,alpha'-Trehalose 6-phosphate + H2O <=> alpha,alpha-Trehalose + Orthophosphate (R02778, EC 3.1.3.12). Catalysed by trehalose 6-phosphate phosphatase: otsB (HUT12_04475).
* (S)-3-Methyl-2-oxopentanoic acid + Enzyme N6-(lipoyl)lysine <=> [Dihydrolipoyllysine-residue (2-methylpropanoyl)transferase] S-(2-methylbutanoyl)dihydrolipoyllysine + CO2 (R04225, EC 1.2.4.4). Catalysed by 2-oxoisovalerate dehydrogenase E1 component subunit alpha: pdhA (HUT12_00585), pdhA (HUT12_20510); 2-oxoisovalerate dehydrogenase E1 component subunit beta: HUT12_00580, HUT12_20505; 2-oxoisovalerate dehydrogenase E1 component: HUT12_25375.
* Prephytoene diphosphate <=> all-trans-Phytoene + Diphosphate (R07270, EC 2.5.1.32). Catalysed by 15-cis-phytoene synthase: HUT12_01050, HUT12_01755.
* Enzyme N6-(dihydrolipoyl)lysine + NAD+ <=> Enzyme N6-(lipoyl)lysine + NADH + H+ (R07618, EC 1.8.1.4). Catalysed by dihydrolipoyl dehydrogenase: lpdA.
* Long-chain acyl-[acyl-carrier protein] + NAD+ <=> Long-chain trans-2-enoyl-[acyl-carrier protein] + NADH + H+ (R13261, EC 1.3.1.118). Catalysed by meromycolic acid enoyl-[acyl-carrier protein] reductase: fabI.

## Other genes on the map
* ppdK (HUT12_25905): pyruvate, phosphate dikinase [K01006; EC 2.7.9.1]
* HUT12_07820: phosphate acyltransferase PlsX [K03621; EC 2.3.1.274]
* HUT12_18875: DUF1702 family protein [K21161]
* HUT12_18820: CRTAC1 family protein [K21162]
* HUT12_18825: enediyne biosynthesis protein UnbU [K21163]
* HUT12_16865: STM4012 family radical SAM protein [K21168]
* HUT12_06275: flavin reductase family protein [K21297; EC 1.5.1.36]

## Modules complete in this genome
* Valine/isoleucine biosynthesis, pyruvate => valine / 2-oxobutanoate => isoleucine (M00019)
* Riboflavin biosynthesis, plants and bacteria, GTP => riboflavin/FMN/FAD (M00125)
* C10-C20 isoprenoid biosynthesis, bacteria (M00364)
* C10-C20 isoprenoid biosynthesis, archaea (M00365)
* Histidine biosynthesis, PRPP => histidine (M00026)
* Glyoxylate cycle (M00012)
* Pantothenate biosynthesis, valine/L-aspartate => pantothenate (M00119)
* Threonine biosynthesis, aspartate => homoserine => threonine (M00018)
* Heme biosynthesis, plants and bacteria, glutamate => heme (M00121)
* C5 isoprenoid biosynthesis, non-mevalonate pathway (M00096)
* Lycopene biosynthesis, geranylgeranyl-PP => lycopene (M00097)
* Type II polyketide backbone biosynthesis, acyl-CoA + malonyl-CoA => polyketide (M00778)
* Leucine biosynthesis, 2-oxoisovalerate => 2-oxoisocaproate (M00432)
* Siroheme biosynthesis, glutamyl-tRNA => siroheme (M00846)
* dTDP-L-Rha biosynthesis, Glc-1P => dTDP-L-Rha (M00793)
* Deferoxamine biosynthesis, lysine => deferoxamine E/B (M01053)
* Ornithine-ammonia cycle (M00978)
